Pathway: Arginine biosynthesis - Hymenobacter sp. DG25B
KEGG pathway hyd00220
Organism: Hymenobacter sp. DG25B (Prokaryotes > Bacteria > Bacteroidota > Hymenobacter)
Projected from a reference pathway through KEGG orthologs, so not all of it need apply to this organism.
Class: Metabolism > Amino acid metabolism

Arginine biosynthesis, glutamate => acetylcitrulline => arginine (module M00845, partly present):
1. L-Glutamate => N-Acetyl-L-glutamate. Reaction R00259. No gene is listed for this step.
2. N-Acetyl-L-glutamate => N-Acetyl-L-glutamate 5-phosphate. ATP + N-Acetyl-L-glutamate <=> ADP + N-Acetyl-L-glutamate 5-phosphate (R02649, EC 2.7.2.8). Catalysed by acetylglutamate kinase: PK28_05310.
3. N-Acetyl-L-glutamate 5-phosphate => N-Acetyl-L-glutamate 5-semialdehyde. N-Acetyl-L-glutamate 5-semialdehyde + Orthophosphate + NADP+ <=> N-Acetyl-L-glutamate 5-phosphate + NADPH + H+ (R03443, EC 1.2.1.38). Catalysed by N-acetyl-gamma-glutamyl-phosphate reductase: PK28_05295.
4. N-Acetyl-L-glutamate 5-semialdehyde => N-Acetylornithine. N-Acetylornithine + 2-Oxoglutarate <=> N-Acetyl-L-glutamate 5-semialdehyde + L-Glutamate (R02283, EC 2.6.1.11). Catalysed by acetylornithine/N-succinyldiaminopimelate aminotransferase: PK28_05290.
5. N-Acetylornithine + Carbamoyl phosphate => N-Acetyl-L-citrulline. Reaction R07245. No gene is listed for this step.
6. N-Acetyl-L-citrulline => L-Citrulline. N-Acetyl-L-citrulline + H2O <=> Acetate + L-Citrulline (R09107, EC 3.5.1.16). Catalysed by acetylornithine deacetylase: PK28_05315.
7. L-Citrulline + L-Aspartate => N-(L-Arginino)succinate. ATP + L-Citrulline + L-Aspartate <=> AMP + Diphosphate + N-(L-Arginino)succinate (R01954, EC 6.3.4.5). Catalysed by argininosuccinate synthase: PK28_05300.
8. N-(L-Arginino)succinate => L-Arginine + Fumarate. N-(L-Arginino)succinate <=> Fumarate + L-Arginine (R01086, EC 4.3.2.1). Catalysed by argininosuccinate lyase: PK28_05320.

Ornithine-ammonia cycle (module M00978, partly present):
1. Ammonia => L-Glutamine. ATP + L-Glutamate + Ammonia <=> ADP + Orthophosphate + L-Glutamine (R00253, EC 6.3.1.2). Catalysed by glutamine synthetase: PK28_10710.
2. L-Glutamine => Carbamoyl phosphate. 2 ATP + L-Glutamine + HCO3- + H2O <=> 2 ADP + Orthophosphate + L-Glutamate + Carbamoyl phosphate (R00575, EC 6.3.5.5). Catalysed by carbamoyl-phosphate synthase large subunit: PK28_05280, PK28_11910; carbamoyl-phosphate synthase small subunit: PK28_05285, PK28_11905.
3. Carbamoyl phosphate => L-Citrulline. Reaction R01398. No gene is listed for this step.
4. L-Citrulline => N-(L-Arginino)succinate. Reaction R01954 (PK28_05300), as in step 7 of module M00845.
5. N-(L-Arginino)succinate => L-Arginine. Reaction R01086 (PK28_05320), as in step 8 of module M00845.
6. L-Arginine => CO2 + Ammonia. Reaction R13308. No gene is listed for this step.

Further reactions:
- N-Acetylornithine => L-Ornithine. N-Acetylornithine + H2O <=> Acetate + L-Ornithine (R00669, EC 3.5.1.16). Catalysed by acetylornithine deacetylase: PK28_05315.
- L-Arginine => L-Ornithine + Urea. L-Arginine + H2O <=> L-Ornithine + Urea (R00551, EC 3.5.3.1). Catalysed by arginase: PK28_13125.
- L-Glutamate <=> Ammonia. L-Glutamate + NAD+ + H2O <=> 2-Oxoglutarate + Ammonia + NADH + H+ (R00243, EC 1.4.1.3). Catalysed by glutamate dehydrogenase (NAD(P)+): PK28_02460, PK28_03850.
- L-Glutamate <=> Ammonia. L-Glutamate + NADP+ + H2O <=> 2-Oxoglutarate + Ammonia + NADPH + H+ (R00248, EC 1.4.1.3). Catalysed by glutamate dehydrogenase (NAD(P)+): PK28_02460, PK28_03850.
- L-Glutamine => Ammonia. L-Glutamine + H2O <=> L-Glutamate + Ammonia (R00256, EC 6.3.5.5). Catalysed by carbamoyl-phosphate synthase large subunit: PK28_05280, PK28_11910; carbamoyl-phosphate synthase small subunit: PK28_05285, PK28_11905.
- 2-Oxoglutarate => L-Glutamate. L-Aspartate + 2-Oxoglutarate <=> Oxaloacetate + L-Glutamate (R00355, EC 2.6.1.1). Catalysed by aspartate aminotransferase: PK28_04885, PK28_06475, PK28_09250, PK28_12245.
